One subsystem of SRR9274967.asm1 (Gibbons-Lab/2021_microbiome_course_data), a genome-scale metabolic model of an organism or community that the file does not name: 3 reactions and 2 genes.
The model file names no subsystems; reactions are grouped by the subsystem or pathway that their identifiers have in BiGG, VMH, KEGG or MetaCyc, so a group may be only a fragment of its pathway.

1. L-aspartate oxidase, EC 1.4.1.21
   L-Aspartate + NAD+ -> 2 H+ + Iminoaspartate + NADH  (cytosol)
   Genes: k141_34_66

2. L-aspartate oxidase, EC 1.4.1.21
   L-Aspartate + NADP+ -> 2 H+ + Iminoaspartate + NADPH  (cytosol)
   Genes: k141_34_66

3. NAPRTase (rev), EC 2.4.2.11
   H+ + Nicotinate + 5-Phospho-alpha-D-ribose 1-diphosphate <-> Nicotinate D-ribonucleotide + Diphosphate  (cytosol)
   Genes: k141_3_214

Genes: k141_34_66, k141_3_214

Subsystem: Nicotinate and nicotinamide metabolism